One subsystem of AGORA2 Lactobacillus crispatus MV 1A US, a genome-scale metabolic model of Lactobacillus crispatus MV 1A US, version 2.01: 10 reactions and 10 genes.
Reactions are grouped by the subsystem they have in other AGORA2 strains.

1. aspartate kinase, irreversible
   L-aspartate + ATP → 4-Phospho-L-aspartate + ADP  (cytoplasm)
   Genes: 575596.3.1113.peg or 575596.3.334.peg

2. aspartate-semialdehyde dehydrogenase, EC 1.2.1.11
   L-Aspartate 4-semialdehyde + NADP+ + phosphate ⇌ 4-Phospho-L-aspartate + H+ + NADPH  (cytoplasm)
   Genes: 575596.3.327_2.peg
   MetaNetX MNXR832

3. choline dehydrogenase, EC 1.1.1.-, 1.1.1.1
   Choline + NAD+ → betaine aldehyde + H+ + NADH  (cytoplasm)
   Genes: HMPREF0507_RS00815 or HMPREF0507_RS00715
   Rhea 33054; KEGG R08557; MetaNetX MNXR96697

4. Glycine Hydroxymethyltransferase, Reversible, EC 2.1.2.1
   L-serine + 5,6,7,8-Tetrahydrofolate ⇌ Glycine + H2O + 5,10-Methylenetetrahydrofolate  (cytoplasm)
   Genes: 575596.3.507.peg
   Rhea 15484; KEGG R00945; MetaNetX MNXR100142

5. glycerate dehydrogenase, EC 1.1.1.29
   H+ + 3-hydroxypyruvate + NADH ⇌ D-glycerate + NAD+  (cytoplasm)
   Genes: HMPREF0507_RS11075 or HMPREF0507_RS11075 or HMPREF0507_RS11075
   MetaNetX MNXR2769

6. Glycerate dehydrogenase (NADP), EC 1.1.1.79, 1.1.1.81
   H+ + 3-hydroxypyruvate + NADPH ⇌ D-glycerate + NADP+  (cytoplasm)
   Genes: HMPREF0507_RS11075 or HMPREF0507_RS11075
   MetaNetX MNXR3016

7. homoserine dehydrogenase (NADH), EC 1.1.1.3
   L-homoserine + NAD+ ⇌ L-Aspartate 4-semialdehyde + H+ + NADH  (cytoplasm)
   Genes: 575596.3.1115.peg
   MetaNetX MNXR3044

8. homoserine dehydrogenase (NADPH), EC 1.1.1.3
   L-homoserine + NADP+ ⇌ L-Aspartate 4-semialdehyde + H+ + NADPH  (cytoplasm)
   Genes: 575596.3.1115.peg
   MetaNetX MNXR3045

9. homoserine kinase, EC 2.7.1.39
   ATP + L-homoserine → ADP + H+ + O-phosphonato-L-homoserine(2-)  (cytoplasm)
   Genes: 575596.3.1116_6.peg
   Rhea 13988; KEGG R01771; MetaNetX MNXR100737

10. Threonine Synthase, EC 4.2.3.1
   H2O + O-phosphonato-L-homoserine(2-) → phosphate + L-threonine  (cytoplasm)
   Genes: 575596.3.1114.peg
   KEGG R01466; MetaNetX MNXR104846

Genes: 575596.3.327_2.peg, 575596.3.1113.peg, 575596.3.334.peg, HMPREF0507_RS00815, HMPREF0507_RS00715, 575596.3.507.peg, HMPREF0507_RS11075, 575596.3.1115.peg, 575596.3.1116_6.peg, 575596.3.1114.peg

Subsystem: Glycine, serine, alanine, and threonine metabolism